iMM904 (areias03/tmCOM): Pantothenate and CoA Biosynthesis
Organism: Saccharomyces cerevisiae S288C
21 reactions and 14 genes.

reaction | equation | compartment | EC | gene rule | PMID
poylamine oxidase | H2O + Spermine + O2 => Hydrogen peroxide + 3 Aminopropanal + Spermidine | cytosol | 1.5.3.11 | FMS1 | -
aldehyde dehydrogenase 3 aminopropanal NAD | NAD+ + H2O + 3 Aminopropanal => 2 H + beta Alanine + Nicotinamide adenine dinucleotide reduced | cytosol | 1.2.1.39 | ALD3 or ALD2 | -
pantothenate synthase | R Pantoate + beta Alanine + ATP => AMP + Diphosphate + H + R Pantothenate | cytosol | 6.3.2.1 | PAN6 | -
pantothenate kinase | ATP + R Pantothenate => H + D 4 Phosphopantothenate + ADP | cytosol | 2.7.1.33 | CAB1 | -
phosphopantothenate cysteine ligase | CTP + L Cysteine + D 4 Phosphopantothenate => Diphosphate + N R 4 Phosphopantothenoyl L cysteine + H + CMP | cytosol | 6.3.2.5 | - | -
phosphopantothenoylcysteine decarboxylase | N R 4 Phosphopantothenoyl L cysteine + H => Pantetheine 4 phosphate + CO2 | cytosol | 4.1.1.36 | - | -
pantetheine phosphate adenylyltransferase | H + ATP + Pantetheine 4 phosphate => Diphosphate + Dephospho CoA | cytosol | 2.7.7.3 | - | -
dephospho CoA kinase | Dephospho CoA + ATP => H + CoA + ADP | cytosol | 2.7.1.24 | - | -
poylamine oxidase | N1 Acetylspermine + H2O + O2 => N1 Acetylspermidine + Hydrogen peroxide + 3 Aminopropanal | cytosol | 1.5.3.11 | FMS1 | -
polyamine oxidase | N1 Acetylspermidine + H2O + O2 => Hydrogen peroxide + N Acetylputrescine + 3 Aminopropanal | cytosol | 1.5.3.11 | FMS1 | -
adenosylmethionine 8 amino 7 oxononanoate transaminase | S Adenosyl L methionine + 8 Amino 7 oxononanoate <=> S Adenosyl 4 methylthio 2 oxobutanoate + 7 8 Diaminononanoate | cytosol | 2.6.1.62 | BIO3 | -
dethiobiotin synthase | ATP + CO2 + 7 8 Diaminononanoate <=> 3 H + Dethiobiotin + Phosphate + ADP | cytosol | 6.3.3.3 | BIO4 | -
biotin synthase | Dethiobiotin + Sulfur <=> 2 H + Biotin | cytosol | 2.8.1.6 | BIO2 | -
biotin acetyl CoA carboxylase ligase | H + ATP + Biotin => Biotinyl 5 AMP + Diphosphate | cytosol | 6.3.4.15 | BPL1 | -
acyl carrier protein synthase mitochondrial | CoA + H2O => Pantetheine 4 phosphate + 2 H + Adenosine 3 5 bisphosphate | mitochondria | 3, 3.6.1.- | PPT2 | -
panthetheine phosphate adenylyltransferase | ATP + Pantetheine 4 phosphate + H => Dephospho CoA + Diphosphate | mitochondria | 2.7.7.3 | - | -
dephospho CoA kinase mitochondrial | ATP + Dephospho CoA => CoA + ADP + H | mitochondria | 2.7.1.24 | - | -
3 methyl 2 oxobutanoate hydroxymethyltransferase | 3 Methyl 2 oxobutanoate + H2O + 5 10 Methylenetetrahydrofolate => 5 6 7 8 Tetrahydrofolate + 2 Dehydropantoate | cytosol | 2.1.2.11 | ECM31 | -
2 dehydropantoate 2 reductase | H + Nicotinamide adenine dinucleotide phosphate reduced + 2 Dehydropantoate => NADP+ + R Pantoate | cytosol | 1.1.1.169 | PAN5 | -
2 dehydropantoate 2 reductase mitochondrial | 2 Dehydropantoate + Nicotinamide adenine dinucleotide phosphate reduced + H => NADP+ + R Pantoate | mitochondria | 1.1.1.169 | ILV5 | -
CoA hydrolase peroxisomal | H2O + CoA => Adenosine 3 5 bisphosphate + 2 H + Pantetheine 4 phosphate | peroxisome | 3, 3.6.1.- | PCD1 | -

Genes: FMS1, BIO2, BIO3, BIO4, PPT2, ALD3, ALD2, ECM31, CAB1, PAN6, BPL1, ILV5, PAN5, PCD1